Xylan Metabolism in an organism or community that the file does not name
Subsystem of SRR9220488.asm1 (Gibbons-Lab/2021_microbiome_course_data), a genome-scale metabolic model of an organism or community that the file does not name. It holds 5 reactions and 4 genes.
The model file names no subsystems; reactions are grouped by the subsystem or pathway that their identifiers have in BiGG, VMH, KEGG or MetaCyc, so a group may be only a fragment of its pathway.

1. Alpha-glucuronidase, de-branching xylan
   H2O + Xylan (4 backbone units, 1 glcur side chain) ⇌ D-Glucuronate + Xylotetraose  (cytosol)
   Genes: k141_569_6

2. Exo-xylosidase
   3 H2O + Xylotetraose ⇌ 4 D-Xylose  (cytosol)
   Genes: k141_475_78 or k141_672_15

3. Exo-xylosidase
   2 H2O + Xylotriose ⇌ 3 D-Xylose  (cytosol)
   Genes: k141_475_78 or k141_672_15

4. Exo-xylosidase
   H2O + Xylobiose ⇌ 2 D-Xylose  (cytosol)
   Genes: k141_475_78 or k141_672_15

5. Xylanase (endo-acting) (extracellular)
   H2O + Xylan (8 backbone units, 2 glcur side chain) → 2 Xylan (4 backbone units, 1 glcur side chain)  (extracellular space)
   Genes: k141_713_2

Genes: k141_569_6, k141_475_78, k141_672_15, k141_713_2